# Biosynthesis of secondary metabolites - Hyphomonadaceae bacterium UKL13-1 (part 1 of 3)
KEGG pathway hbc01110
Organism: Hyphomonadaceae bacterium UKL13-1 (Prokaryotes > Bacteria > Alphaproteobacteria > unclassified Hyphomonadaceae)
Genes are placed on KEGG's reference pathway by orthology. The organism may not use every step.
Class: Pathway map

[Valine/isoleucine biosynthesis, pyruvate => valine / 2-oxobutanoate => isoleucine (module M00019, complete in this genome)]
1. Pyruvate <=> (S)-2-Acetolactate. (S)-2-Acetolactate + CO2 <=> 2 Pyruvate (R00226, EC 2.2.1.6). Catalysed by acetolactate synthase I/II/III large subunit: AEM38_04555, AEM38_06205; acetolactate synthase I/III small subunit: AEM38_04580.
2. (S)-2-Acetolactate <=> 3-Hydroxy-3-methyl-2-oxobutanoic acid (R05071, EC 1.1.1.86). Catalysed by ketol-acid reductoisomerase: AEM38_04595.
3. 3-Hydroxy-3-methyl-2-oxobutanoic acid <=> (R)-2,3-Dihydroxy-3-methylbutanoate. (R)-2,3-Dihydroxy-3-methylbutanoate + NADP+ <=> 3-Hydroxy-3-methyl-2-oxobutanoic acid + NADPH + H+ (R04440, EC 1.1.1.86). Catalysed by ketol-acid reductoisomerase: AEM38_04595.
Alternative to steps 2-3: (S)-2-Acetolactate => (R)-2,3-Dihydroxy-3-methylbutanoate. (R)-2,3-Dihydroxy-3-methylbutanoate + NADP+ <=> (S)-2-Acetolactate + NADPH + H+ (R04439, EC 1.1.1.86). Catalysed by ketol-acid reductoisomerase: AEM38_04595.
4. (R)-2,3-Dihydroxy-3-methylbutanoate <=> 3-Methyl-2-oxobutanoic acid. (R)-2,3-Dihydroxy-3-methylbutanoate <=> 3-Methyl-2-oxobutanoic acid + H2O (R04441, EC 4.2.1.9). Catalysed by dihydroxy-acid dehydratase: AEM38_06700.
5. 3-Methyl-2-oxobutanoic acid <=> L-Valine. L-Valine + 2-Oxoglutarate <=> 3-Methyl-2-oxobutanoic acid + L-Glutamate (R01214, EC 2.6.1.42). Catalysed by branched-chain amino acid aminotransferase: AEM38_09475.
6. New starting compound: 2-Oxobutanoate <=> (S)-2-Aceto-2-hydroxybutanoate. Pyruvate + 2-Oxobutanoate <=> (S)-2-Aceto-2-hydroxybutanoate + CO2 (R08648, EC 2.2.1.6). Catalysed by acetolactate synthase I/II/III large subunit: AEM38_04555, AEM38_06205; acetolactate synthase I/III small subunit: AEM38_04580.
7. (S)-2-Aceto-2-hydroxybutanoate <=> (R)-3-Hydroxy-3-methyl-2-oxopentanoate (R05069, EC 1.1.1.86). Catalysed by ketol-acid reductoisomerase: AEM38_04595.
8. (R)-3-Hydroxy-3-methyl-2-oxopentanoate <=> (R)-2,3-Dihydroxy-3-methylpentanoate. (R)-2,3-Dihydroxy-3-methylpentanoate + NADP+ <=> (R)-3-Hydroxy-3-methyl-2-oxopentanoate + NADPH + H+ (R05068, EC 1.1.1.86). Catalysed by ketol-acid reductoisomerase: AEM38_04595.
9. (R)-2,3-Dihydroxy-3-methylpentanoate <=> (S)-3-Methyl-2-oxopentanoic acid. (R)-2,3-Dihydroxy-3-methylpentanoate <=> (S)-3-Methyl-2-oxopentanoic acid + H2O (R05070, EC 4.2.1.9). Catalysed by dihydroxy-acid dehydratase: AEM38_06700.
10. (S)-3-Methyl-2-oxopentanoic acid <=> L-Isoleucine. L-Isoleucine + 2-Oxoglutarate <=> (S)-3-Methyl-2-oxopentanoic acid + L-Glutamate (R02199, EC 2.6.1.42). Catalysed by branched-chain amino acid aminotransferase: AEM38_09475.

[C5 isoprenoid biosynthesis, non-mevalonate pathway (module M00096, complete in this genome)]
1. D-Glyceraldehyde 3-phosphate + Pyruvate <=> 1-Deoxy-D-xylulose 5-phosphate. Pyruvate + D-Glyceraldehyde 3-phosphate <=> 1-Deoxy-D-xylulose 5-phosphate + CO2 (R05636, EC 2.2.1.7). Catalysed by 1-deoxy-D-xylulose-5-phosphate synthase: AEM38_06930, AEM38_14555.
2. 1-Deoxy-D-xylulose 5-phosphate <=> 2-C-Methyl-D-erythritol 4-phosphate. 2-C-Methyl-D-erythritol 4-phosphate + NADP+ <=> 1-Deoxy-D-xylulose 5-phosphate + NADPH + H+ (R05688, EC 1.1.1.267). Catalysed by 1-deoxy-D-xylulose-5-phosphate reductoisomerase: AEM38_08865.
3. 2-C-Methyl-D-erythritol 4-phosphate <=> 4-(Cytidine 5'-diphospho)-2-C-methyl-D-erythritol. 2-C-Methyl-D-erythritol 4-phosphate + CTP <=> 4-(Cytidine 5'-diphospho)-2-C-methyl-D-erythritol + Diphosphate (R05633, EC 2.7.7.60). Catalysed by 2-C-methyl-D-erythritol 4-phosphate cytidylyltransferase / 2-C-methyl-D-erythritol 2,4-cyclodiphosphate synthase: AEM38_07040.
4. 4-(Cytidine 5'-diphospho)-2-C-methyl-D-erythritol <=> 2-Phospho-4-(cytidine 5'-diphospho)-2-C-methyl-D-erythritol. 4-(Cytidine 5'-diphospho)-2-C-methyl-D-erythritol + ATP <=> 2-Phospho-4-(cytidine 5'-diphospho)-2-C-methyl-D-erythritol + ADP (R05634, EC 2.7.1.148). Catalysed by 4-diphosphocytidyl-2-C-methyl-D-erythritol kinase: AEM38_04285.
5. 2-Phospho-4-(cytidine 5'-diphospho)-2-C-methyl-D-erythritol <=> 2-C-Methyl-D-erythritol 2,4-cyclodiphosphate. 2-Phospho-4-(cytidine 5'-diphospho)-2-C-methyl-D-erythritol <=> 2-C-Methyl-D-erythritol 2,4-cyclodiphosphate + CMP (R05637, EC 4.6.1.12). Catalysed by 2-C-methyl-D-erythritol 4-phosphate cytidylyltransferase / 2-C-methyl-D-erythritol 2,4-cyclodiphosphate synthase: AEM38_07040.
6. 2-C-Methyl-D-erythritol 2,4-cyclodiphosphate <=> 1-Hydroxy-2-methyl-2-butenyl 4-diphosphate. 2-C-Methyl-D-erythritol 2,4-cyclodiphosphate + 2 Reduced ferredoxin <=> 1-Hydroxy-2-methyl-2-butenyl 4-diphosphate + H2O + 2 Oxidized ferredoxin (R08689, EC 1.17.7.1). Catalysed by (E)-4-hydroxy-3-methylbut-2-enyl-diphosphate synthase: AEM38_04150. Alternatively: 1-Hydroxy-2-methyl-2-butenyl 4-diphosphate + H2O + Oxidized flavodoxin <=> 2-C-Methyl-D-erythritol 2,4-cyclodiphosphate + Reduced flavodoxin (R10859, EC 1.17.7.3). Catalysed by (E)-4-hydroxy-3-methylbut-2-enyl-diphosphate synthase: AEM38_04150.
7. 1-Hydroxy-2-methyl-2-butenyl 4-diphosphate <=> Isopentenyl diphosphate. 1-Hydroxy-2-methyl-2-butenyl 4-diphosphate + 2 Reduced ferredoxin + 2 H+ <=> Isopentenyl diphosphate + 2 Oxidized ferredoxin + H2O (R05884, EC 1.17.7.4). Catalysed by 4-hydroxy-3-methylbut-2-en-1-yl diphosphate reductase: ispH (AEM38_08190).
8. Isopentenyl diphosphate <=> Dimethylallyl diphosphate (R01123, EC 5.3.3.2). Catalysed by isopentenyl-diphosphate Delta-isomerase: AEM38_14400.

[Tryptophan biosynthesis, chorismate => tryptophan (module M00023, complete in this genome)]
1. Chorismate <=> Anthranilate. Chorismate + Ammonia <=> Anthranilate + Pyruvate + H2O (R00985, EC 4.1.3.27). Catalysed by anthranilate synthase component I: AEM38_07625; anthranilate synthase component II: AEM38_07630. Alternatively: Chorismate + L-Glutamine <=> Anthranilate + Pyruvate + L-Glutamate (R00986, EC 4.1.3.27). Catalysed by anthranilate synthase component I: AEM38_07625; anthranilate synthase component II: AEM38_07630.
2. Anthranilate <=> N-(5-Phospho-D-ribosyl)anthranilate. N-(5-Phospho-D-ribosyl)anthranilate + Diphosphate <=> Anthranilate + 5-Phospho-alpha-D-ribose 1-diphosphate (R01073, EC 2.4.2.18). Catalysed by anthranilate phosphoribosyltransferase: AEM38_07635.
3. N-(5-Phospho-D-ribosyl)anthranilate <=> 1-(2-Carboxyphenylamino)-1-deoxy-D-ribulose 5-phosphate (R03509, EC 5.3.1.24). Catalysed by phosphoribosylanthranilate isomerase: AEM38_00120.
4. 1-(2-Carboxyphenylamino)-1-deoxy-D-ribulose 5-phosphate <=> Indoleglycerol phosphate. 1-(2-Carboxyphenylamino)-1-deoxy-D-ribulose 5-phosphate <=> Indoleglycerol phosphate + CO2 + H2O (R03508, EC 4.1.1.48). Catalysed by indole-3-glycerol phosphate synthase: AEM38_07640.
5. Indoleglycerol phosphate <=> L-Tryptophan. L-Serine + Indoleglycerol phosphate <=> L-Tryptophan + D-Glyceraldehyde 3-phosphate + H2O (R02722, EC 4.2.1.20). Catalysed by tryptophan synthase alpha chain: trpA (AEM38_00130); tryptophan synthase beta chain: AEM38_00125.

[Threonine biosynthesis, aspartate => homoserine => threonine (module M00018, complete in this genome)]
1. L-Aspartate <=> 4-Phospho-L-aspartate. ATP + L-Aspartate <=> ADP + 4-Phospho-L-aspartate (R00480, EC 2.7.2.4). Catalysed by aspartate kinase: AEM38_04165.
2. 4-Phospho-L-aspartate <=> L-Aspartate 4-semialdehyde. L-Aspartate 4-semialdehyde + Orthophosphate + NADP+ <=> 4-Phospho-L-aspartate + NADPH + H+ (R02291, EC 1.2.1.11). Catalysed by aspartate-semialdehyde dehydrogenase: AEM38_13365.
3. L-Aspartate 4-semialdehyde <=> L-Homoserine. L-Homoserine + NAD+ <=> L-Aspartate 4-semialdehyde + NADH + H+ (R01773, EC 1.1.1.3). Catalysed by homoserine dehydrogenase: AEM38_07455. Alternatively: L-Homoserine + NADP+ <=> L-Aspartate 4-semialdehyde + NADPH + H+ (R01775, EC 1.1.1.3). Catalysed by homoserine dehydrogenase: AEM38_07455.
4. L-Homoserine <=> O-Phospho-L-homoserine. ATP + L-Homoserine <=> ADP + O-Phospho-L-homoserine (R01771, EC 2.7.1.39). Catalysed by homoserine kinase type II: AEM38_10420.
5. O-Phospho-L-homoserine <=> L-Threonine. O-Phospho-L-homoserine + H2O <=> L-Threonine + Orthophosphate (R01466, EC 4.2.3.1). Catalysed by threonine synthase: AEM38_11540.

[Lycopene biosynthesis, geranylgeranyl-PP => lycopene (module M00097, complete in this genome)]
1. Geranylgeranyl diphosphate <=> Prephytoene diphosphate. 2 Geranylgeranyl diphosphate <=> Diphosphate + Prephytoene diphosphate (R02065, EC 2.5.1.32). Catalysed by 15-cis-phytoene synthase: AEM38_01965, AEM38_14615.
2. Prephytoene diphosphate <=> 15-cis-Phytoene. Prephytoene diphosphate <=> Diphosphate + 15-cis-Phytoene (R04218, EC 2.5.1.32). Catalysed by 15-cis-phytoene synthase: AEM38_01965, AEM38_14615.
3. 15-cis-Phytoene <=> 15,9'-dicis-Phytofluene. Reaction R09653. No gene is listed for this step.
4. 15,9'-dicis-Phytofluene <=> 9,15,9'-tricis-zeta-Carotene. Reaction R09654. No gene is listed for this step.
5. 9,15,9'-tricis-zeta-Carotene <=> 9,9'-dicis-zeta-Carotene. Reaction R09655. No gene is listed for this step.
6. 9,9'-dicis-zeta-Carotene <=> 7,9,9'-tricis-Neurosporene. Reaction R09656. No gene is listed for this step.
7. 7,9,9'-tricis-Neurosporene <=> 7,9,7',9'-tetracis-Lycopene. Reaction R09658. No gene is listed for this step.
8. 7,9,7',9'-tetracis-Lycopene <=> Lycopene. Reaction R07512. No gene is listed for this step.
9. From the product of step 2: 15-cis-Phytoene <=> all-trans-Phytofluene. 15-cis-Phytoene + Acceptor <=> all-trans-Phytofluene + Reduced acceptor (R09692, EC 1.3.99.28, 1.3.99.29, 1.3.99.31). Catalysed by phytoene desaturase: AEM38_14640.
10. all-trans-Phytofluene <=> all-trans-zeta-Carotene. all-trans-Phytofluene + Acceptor <=> all-trans-zeta-Carotene + Reduced acceptor (R04787, EC 1.3.99.28, 1.3.99.29, 1.3.99.31). Catalysed by phytoene desaturase: AEM38_14640.
11. all-trans-zeta-Carotene <=> all-trans-Neurosporene. all-trans-zeta-Carotene + Reduced acceptor + Oxygen <=> all-trans-Neurosporene + 2 H2O + Acceptor (R04798, EC 1.3.99.26, 1.3.99.28, 1.3.99.31). Catalysed by phytoene desaturase: AEM38_14640.
12. all-trans-Neurosporene <=> Lycopene. all-trans-Neurosporene + Reduced acceptor + Oxygen <=> Lycopene + Acceptor + 2 H2O (R04800, EC 1.3.99.26, 1.3.99.31). Catalysed by phytoene desaturase: AEM38_14640.

[Spirilloxanthin biosynthesis, bacteria, lycopene => spirilloxanthin (module M01039, complete in this genome)]
1. Lycopene <=> 1-Hydroxy-1,2-dihydrolycopene. Lycopene + H2O <=> 1-Hydroxy-1,2-dihydrolycopene (R07519, EC 4.2.1.131). Catalysed by carotenoid 1,2-hydratase: AEM38_14605.
2. 1-Hydroxy-1,2-dihydrolycopene <=> 3,4-Dehydrorhodopin. 1-Hydroxy-1,2-dihydrolycopene + Acceptor <=> 3,4-Dehydrorhodopin + Reduced acceptor (R07520, EC 1.3.99.27). Catalysed by 1-hydroxycarotenoid 3,4-desaturase: AEM38_14635.
3. 3,4-Dehydrorhodopin <=> Anhydrorhodovibrin. 3,4-Dehydrorhodopin + S-Adenosyl-L-methionine <=> Anhydrorhodovibrin + S-Adenosyl-L-homocysteine (R07521, EC 2.1.1.210). Catalysed by demethylspheroidene O-methyltransferase: AEM38_14595.
4. Anhydrorhodovibrin <=> Rhodovibrin. Anhydrorhodovibrin + H2O <=> Rhodovibrin (R07522, EC 4.2.1.131). Catalysed by carotenoid 1,2-hydratase: AEM38_14605.
5. Rhodovibrin <=> Hydroxyspirilloxanthin (R07523, EC 1.3.99.27). Catalysed by 1-hydroxycarotenoid 3,4-desaturase: AEM38_14635.
6. Hydroxyspirilloxanthin <=> Spirilloxanthin. Hydroxyspirilloxanthin + S-Adenosyl-L-methionine <=> Spirilloxanthin + S-Adenosyl-L-homocysteine (R07524, EC 2.1.1.210). Catalysed by demethylspheroidene O-methyltransferase: AEM38_14595.

[Leucine biosynthesis, 2-oxoisovalerate => 2-oxoisocaproate (module M00432, complete in this genome)]
1. 3-Methyl-2-oxobutanoic acid + Acetyl-CoA <=> alpha-Isopropylmalate. alpha-Isopropylmalate + CoA <=> Acetyl-CoA + 3-Methyl-2-oxobutanoic acid + H2O (R01213, EC 2.3.3.13). Catalysed by 2-isopropylmalate synthase: AEM38_09110.
2. alpha-Isopropylmalate <=> (2R,3S)-3-Isopropylmalate. alpha-Isopropylmalate <=> 2-Isopropylmaleate + H2O (R03968, EC 4.2.1.33). Catalysed by 3-isopropylmalate/(R)-2-methylmalate dehydratase large subunit: AEM38_14115, AEM38_15180; 3-isopropylmalate/(R)-2-methylmalate dehydratase small subunit: AEM38_14100, AEM38_15175. Then: (2R,3S)-3-Isopropylmalate <=> 2-Isopropylmaleate + H2O (R04001, EC 4.2.1.33). Catalysed by 3-isopropylmalate/(R)-2-methylmalate dehydratase large subunit: AEM38_14115, AEM38_15180; 3-isopropylmalate/(R)-2-methylmalate dehydratase small subunit: AEM38_14100, AEM38_15175.
3. (2R,3S)-3-Isopropylmalate => 4-Methyl-2-oxopentanoate. (2R,3S)-3-Isopropylmalate + NAD+ <=> (2S)-2-Isopropyl-3-oxosuccinate + NADH + H+ (R04426, EC 1.1.1.85). Catalysed by 3-isopropylmalate dehydrogenase: AEM38_14090. Then: 4-Methyl-2-oxopentanoate + CO2 <=> (2S)-2-Isopropyl-3-oxosuccinate (R01652). Non-enzymatic.

[dTDP-L-Rha biosynthesis, Glc-1P => dTDP-L-Rha (module M00793, complete in this genome)]
1. D-Glucose 1-phosphate <=> dTDP-glucose. dTTP + D-Glucose 1-phosphate <=> Diphosphate + dTDP-glucose (R02328, EC 2.7.7.24). Catalysed by glucose-1-phosphate thymidylyltransferase: AEM38_13140.
2. dTDP-glucose <=> dTDP-4-oxo-6-deoxy-D-glucose. dTDP-glucose <=> dTDP-4-oxo-6-deoxy-D-glucose + H2O (R06513, EC 4.2.1.46). Catalysed by dTDP-glucose 4,6-dehydratase: AEM38_13130.
3. dTDP-4-oxo-6-deoxy-D-glucose <=> dTDP-4-dehydro-beta-L-rhamnose (R06514, EC 5.1.3.13). Catalysed by dTDP-4-dehydrorhamnose 3,5-epimerase: AEM38_13125.
4. dTDP-4-dehydro-beta-L-rhamnose <=> dTDP-L-rhamnose. dTDP-L-rhamnose + NADP+ <=> dTDP-4-dehydro-beta-L-rhamnose + NADPH + H+ (R02777, EC 1.1.1.133). Catalysed by dTDP-4-dehydrorhamnose reductase: AEM38_13135.

[C10-C20 isoprenoid biosynthesis, bacteria (module M00364, complete in this genome)]
1. Dimethylallyl diphosphate + Isopentenyl diphosphate <=> Geranyl diphosphate. Dimethylallyl diphosphate + Isopentenyl diphosphate <=> Diphosphate + Geranyl diphosphate (R01658, EC 2.5.1.1). Catalysed by farnesyl diphosphate synthase: AEM38_06925; geranylgeranyl diphosphate synthase, type II: AEM38_14600.
2. Geranyl diphosphate + Isopentenyl diphosphate <=> trans,trans-Farnesyl diphosphate. Geranyl diphosphate + Isopentenyl diphosphate <=> Diphosphate + trans,trans-Farnesyl diphosphate (R02003, EC 2.5.1.10). Catalysed by farnesyl diphosphate synthase: AEM38_06925; geranylgeranyl diphosphate synthase, type II: AEM38_14600.
3. trans,trans-Farnesyl diphosphate + Isopentenyl diphosphate <=> Geranylgeranyl diphosphate. trans,trans-Farnesyl diphosphate + Isopentenyl diphosphate <=> Diphosphate + Geranylgeranyl diphosphate (R02061, EC 2.5.1.29). Catalysed by geranylgeranyl diphosphate synthase, type II: AEM38_14600.

[Cysteine biosynthesis, serine => cysteine (module M00021, complete in this genome)]
1. L-Serine <=> O-Acetyl-L-serine. L-Serine + Acetyl-CoA <=> O-Acetyl-L-serine + CoA (R00586, EC 2.3.1.30). Catalysed by serine O-acetyltransferase: AEM38_09160.
2. O-Acetyl-L-serine + Hydrogen sulfide <=> L-Cysteine. O-Acetyl-L-serine + Hydrogen sulfide <=> L-Cysteine + Acetate (R00897, EC 2.5.1.47). Catalysed by cysteine synthase: AEM38_14765, AEM38_15765.

[Riboflavin biosynthesis, plants and bacteria, GTP => riboflavin/FMN/FAD (module M00125, partly present)]
1. GTP <=> 2,5-Diamino-6-(5-phospho-D-ribosylamino)pyrimidin-4(3H)-one. GTP + 4 H2O <=> Formate + 2,5-Diamino-6-(5-phospho-D-ribosylamino)pyrimidin-4(3H)-one + 2 Orthophosphate (R00425, EC 3.5.4.25). Catalysed by 3,4-dihydroxy 2-butanone 4-phosphate synthase / GTP cyclohydrolase II: AEM38_06995.
2. 2,5-Diamino-6-(5-phospho-D-ribosylamino)pyrimidin-4(3H)-one <=> 5-Amino-6-(5'-phosphoribosylamino)uracil. 2,5-Diamino-6-(5-phospho-D-ribosylamino)pyrimidin-4(3H)-one + H2O <=> 5-Amino-6-(5'-phosphoribosylamino)uracil + Ammonia (R03459, EC 3.5.4.26). Catalysed by diaminohydroxyphosphoribosylaminopyrimidine deaminase / 5-amino-6-(5-phosphoribosylamino)uracil reductase: AEM38_07335.
3. 5-Amino-6-(5'-phosphoribosylamino)uracil <=> 5-Amino-6-(5'-phospho-D-ribitylamino)uracil. 5-Amino-6-(5'-phospho-D-ribitylamino)uracil + NADP+ <=> 5-Amino-6-(5'-phosphoribosylamino)uracil + NADPH + H+ (R03458, EC 1.1.1.193). Catalysed by diaminohydroxyphosphoribosylaminopyrimidine deaminase / 5-amino-6-(5-phosphoribosylamino)uracil reductase: AEM38_07335.
4. 5-Amino-6-(5'-phospho-D-ribitylamino)uracil <=> 5-Amino-6-(1-D-ribitylamino)uracil. Reaction R07280. No gene is listed for this step.
5. New starting compound: D-Ribulose 5-phosphate <=> L-3,4-Dihydroxybutan-2-one 4-phosphate. D-Ribulose 5-phosphate <=> L-3,4-Dihydroxybutan-2-one 4-phosphate + Formate (R07281, EC 4.1.99.12). Catalysed by 3,4-dihydroxy 2-butanone 4-phosphate synthase / GTP cyclohydrolase II: AEM38_06995.
6. 5-Amino-6-(1-D-ribitylamino)uracil + L-3,4-Dihydroxybutan-2-one 4-phosphate <=> 6,7-Dimethyl-8-(D-ribityl)lumazine. 5-Amino-6-(1-D-ribitylamino)uracil + L-3,4-Dihydroxybutan-2-one 4-phosphate <=> 6,7-Dimethyl-8-(D-ribityl)lumazine + 2 H2O + Orthophosphate (R04457, EC 2.5.1.78). Catalysed by 6,7-dimethyl-8-ribityllumazine synthase: AEM38_07325.
7. 6,7-Dimethyl-8-(D-ribityl)lumazine <=> Riboflavin. 2 6,7-Dimethyl-8-(D-ribityl)lumazine <=> Riboflavin + 5-Amino-6-(1-D-ribitylamino)uracil (R00066, EC 2.5.1.9). Catalysed by riboflavin synthase: AEM38_07330.
8. Riboflavin <=> FMN. ATP + Riboflavin <=> ADP + FMN (R00549, EC 2.7.1.26). Catalysed by riboflavin kinase / FMN adenylyltransferase: AEM38_00650.
9. FMN <=> FAD. ATP + FMN <=> Diphosphate + FAD (R00161, EC 2.7.7.2). Catalysed by riboflavin kinase / FMN adenylyltransferase: AEM38_00650.

[Histidine biosynthesis, PRPP => histidine (module M00026, partly present)]
1. 5-Phospho-alpha-D-ribose 1-diphosphate <=> 1-(5-Phospho-D-ribosyl)-ATP. 1-(5-Phospho-D-ribosyl)-ATP + Diphosphate <=> ATP + 5-Phospho-alpha-D-ribose 1-diphosphate (R01071, EC 2.4.2.17). Catalysed by ATP phosphoribosyltransferase: AEM38_12420; ATP phosphoribosyltransferase regulatory subunit: AEM38_12425.
2. 1-(5-Phospho-D-ribosyl)-ATP <=> Phosphoribosyl-AMP. 1-(5-Phospho-D-ribosyl)-ATP + H2O <=> Phosphoribosyl-AMP + Diphosphate (R04035, EC 3.6.1.31). Catalysed by phosphoribosyl-ATP pyrophosphohydrolase: AEM38_15745.
3. Phosphoribosyl-AMP <=> 5-(5-Phospho-D-ribosylaminoformimino)-1-(5-phosphoribosyl)-imidazole-4-carboxamide. Phosphoribosyl-AMP + H2O <=> 5-(5-Phospho-D-ribosylaminoformimino)-1-(5-phosphoribosyl)-imidazole-4-carboxamide (R04037, EC 3.5.4.19). Catalysed by phosphoribosyl-AMP cyclohydrolase: AEM38_01775.
4. 5-(5-Phospho-D-ribosylaminoformimino)-1-(5-phosphoribosyl)-imidazole-4-carboxamide <=> N-(5'-Phospho-D-1'-ribulosylformimino)-5-amino-1-(5''-phospho-D-ribosyl)-4-imidazolecarboxamide (R04640, EC 5.3.1.16). Catalysed by phosphoribosylformimino-5-aminoimidazole carboxamide ribotide isomerase: AEM38_15735.
5. N-(5'-Phospho-D-1'-ribulosylformimino)-5-amino-1-(5''-phospho-D-ribosyl)-4-imidazolecarboxamide <=> D-erythro-1-(Imidazol-4-yl)glycerol 3-phosphate. N-(5'-Phospho-D-1'-ribulosylformimino)-5-amino-1-(5''-phospho-D-ribosyl)-4-imidazolecarboxamide + L-Glutamine <=> D-erythro-1-(Imidazol-4-yl)glycerol 3-phosphate + 1-(5'-Phosphoribosyl)-5-amino-4-imidazolecarboxamide + L-Glutamate (R04558, EC 4.3.2.10). Catalysed by imidazole glycerol-phosphate synthase subunit HisF: AEM38_15740; imidazole glycerol-phosphate synthase subunit HisH: AEM38_15730.
6. D-erythro-1-(Imidazol-4-yl)glycerol 3-phosphate <=> 3-(Imidazol-4-yl)-2-oxopropyl phosphate. D-erythro-1-(Imidazol-4-yl)glycerol 3-phosphate <=> 3-(Imidazol-4-yl)-2-oxopropyl phosphate + H2O (R03457, EC 4.2.1.19). Catalysed by imidazoleglycerol-phosphate dehydratase: AEM38_15725.
7. 3-(Imidazol-4-yl)-2-oxopropyl phosphate <=> L-Histidinol phosphate. Reaction R03243. No gene is listed for this step.
8. L-Histidinol phosphate <=> L-Histidinol. Reaction R03013. No gene is listed for this step.
9. L-Histidinol <=> L-Histidinal. L-Histidinol + NAD+ <=> L-Histidinal + NADH + H+ (R03012, EC 1.1.1.23). Catalysed by histidinol dehydrogenase: AEM38_03270.
10. L-Histidinal <=> L-Histidine. L-Histidinal + H2O + NAD+ <=> L-Histidine + NADH + H+ (R01163, EC 1.1.1.23). Catalysed by histidinol dehydrogenase: AEM38_03270.

[Lysine biosynthesis, DAP aminotransferase pathway, aspartate => lysine (module M00527, partly present)]
1. L-Aspartate <=> 4-Phospho-L-aspartate. Reaction R00480 (AEM38_04165), as in step 1 of module M00018.
2. 4-Phospho-L-aspartate <=> L-Aspartate 4-semialdehyde. Reaction R02291 (AEM38_13365), as in step 2 of module M00018.
3. L-Aspartate 4-semialdehyde <=> (2S,4S)-4-Hydroxy-2,3,4,5-tetrahydrodipicolinate. L-Aspartate 4-semialdehyde + Pyruvate <=> (2S,4S)-4-Hydroxy-2,3,4,5-tetrahydrodipicolinate + H2O (R10147, EC 4.3.3.7). Catalysed by 4-hydroxy-tetrahydrodipicolinate synthase: AEM38_09130.
4. (2S,4S)-4-Hydroxy-2,3,4,5-tetrahydrodipicolinate <=> 2,3,4,5-Tetrahydrodipicolinate. 2,3,4,5-Tetrahydrodipicolinate + NAD+ + H2O <=> (2S,4S)-4-Hydroxy-2,3,4,5-tetrahydrodipicolinate + NADH + H+ (R04198, EC 1.17.1.8). Catalysed by 4-hydroxy-tetrahydrodipicolinate reductase: AEM38_16170. Alternatively: 2,3,4,5-Tetrahydrodipicolinate + NADP+ + H2O <=> (2S,4S)-4-Hydroxy-2,3,4,5-tetrahydrodipicolinate + NADPH + H+ (R04199, EC 1.17.1.8). Catalysed by 4-hydroxy-tetrahydrodipicolinate reductase: AEM38_16170.
5. 2,3,4,5-Tetrahydrodipicolinate <=> LL-2,6-Diaminoheptanedioate. Reaction R07613. No gene is listed for this step.
6. LL-2,6-Diaminoheptanedioate <=> meso-2,6-Diaminoheptanedioate (R02735, EC 5.1.1.7). Catalysed by diaminopimelate epimerase: AEM38_03550.
7. meso-2,6-Diaminoheptanedioate <=> L-Lysine. meso-2,6-Diaminoheptanedioate <=> L-Lysine + CO2 (R00451, EC 4.1.1.20). Catalysed by diaminopimelate decarboxylase: AEM38_10845.

[Ubiquinone biosynthesis, prokaryotes, chorismate (+ polyprenyl-PP) => ubiquinol (module M00117, partly present)]
1. Chorismate <=> 4-Hydroxybenzoate. Reaction R01302. No gene is listed for this step.
2. 4-Hydroxybenzoate + all-trans-Polyprenyl diphosphate <=> 4-Hydroxy-3-polyprenylbenzoate. all-trans-Polyprenyl diphosphate + 4-Hydroxybenzoate <=> 4-Hydroxy-3-polyprenylbenzoate + Diphosphate (R05000, EC 2.5.1.39). Catalysed by 4-hydroxybenzoate polyprenyltransferase: AEM38_03935.
3. 4-Hydroxy-3-polyprenylbenzoate <=> 2-Polyprenylphenol. 2-Polyprenylphenol + CO2 <=> 4-Hydroxy-3-polyprenylbenzoate (R04985, EC 4.1.1.98). Catalysed by 4-hydroxy-3-polyprenylbenzoate decarboxylase: AEM38_03870; flavin prenyltransferase: AEM38_10660.
4. 2-Polyprenylphenol <=> 2-Polyprenyl-6-hydroxyphenol. Reaction R08768. No gene is listed for this step.
5. 2-Polyprenyl-6-hydroxyphenol <=> 2-Polyprenyl-6-methoxyphenol. 2-Polyprenyl-6-hydroxyphenol + S-Adenosyl-L-methionine <=> 2-Polyprenyl-6-methoxyphenol + S-Adenosyl-L-homocysteine (R08769, EC 2.1.1.222). Catalysed by 2-polyprenyl-6-hydroxyphenyl methylase / 3-demethylubiquinone-9 3-methyltransferase: AEM38_04170.
6. 2-Polyprenyl-6-methoxyphenol <=> 2-Methoxy-6-all-trans-polyprenyl-1,4-benzoquinol. 2-Polyprenyl-6-methoxyphenol + Oxygen <=> 2-Methoxy-6-all-trans-polyprenyl-1,4-benzoquinol + H2O (R12658, EC 1.14.13.-). Catalysed by 2-octaprenyl-6-methoxyphenol hydroxylase: AEM38_10910.
7. 2-Methoxy-6-all-trans-polyprenyl-1,4-benzoquinol <=> 5-Methoxy-2-methyl-3-(all-trans-polyprenyl)benzene-1,4-diol. S-Adenosyl-L-methionine + 2-Methoxy-6-all-trans-polyprenyl-1,4-benzoquinol <=> S-Adenosyl-L-homocysteine + 5-Methoxy-2-methyl-3-(all-trans-polyprenyl)benzene-1,4-diol (R09737, EC 2.1.1.201). Catalysed by demethylmenaquinone methyltransferase / 2-methoxy-6-polyprenyl-1,4-benzoquinol methylase: AEM38_10705.
8. 5-Methoxy-2-methyl-3-(all-trans-polyprenyl)benzene-1,4-diol <=> 3-Demethylubiquinol. 5-Methoxy-2-methyl-3-(all-trans-polyprenyl)benzene-1,4-diol + Reduced acceptor + Oxygen <=> 3-Demethylubiquinol + Acceptor + H2O (R12067, EC 1.14.99.60). Catalysed by 3-demethoxyubiquinol 3-hydroxylase: AEM38_06015.
9. 3-Demethylubiquinol <=> Ubiquinol. S-Adenosyl-L-methionine + 3-Demethylubiquinol <=> S-Adenosyl-L-homocysteine + Ubiquinol (R12657, EC 2.1.1.64). Catalysed by 2-polyprenyl-6-hydroxyphenyl methylase / 3-demethylubiquinone-9 3-methyltransferase: AEM38_04170.

[Heme biosynthesis, plants and bacteria, glutamate => heme (module M00121, partly present)]
1. L-Glutamate <=> L-Glutamyl-tRNA(Glu). tRNA(Glu) + L-Glutamate + ATP <=> L-Glutamyl-tRNA(Glu) + Diphosphate + AMP (R05578, EC 6.1.1.17). Catalysed by glutamyl-tRNA synthetase: AEM38_05610, AEM38_05885.
2. L-Glutamyl-tRNA(Glu) <=> (S)-4-Amino-5-oxopentanoate. Reaction R04109. No gene is listed for this step.
3. (S)-4-Amino-5-oxopentanoate <=> 5-Aminolevulinate. 5-Aminolevulinate <=> (S)-4-Amino-5-oxopentanoate (R02272, EC 5.4.3.8). Catalysed by glutamate-1-semialdehyde 2,1-aminomutase: AEM38_03140, AEM38_14295.
4. 5-Aminolevulinate <=> Porphobilinogen. 2 5-Aminolevulinate <=> Porphobilinogen + 2 H2O (R00036, EC 4.2.1.24). Catalysed by porphobilinogen synthase: AEM38_07390.
5. Porphobilinogen <=> Hydroxymethylbilane. 4 Porphobilinogen + H2O <=> Hydroxymethylbilane + 4 Ammonia (R00084, EC 2.5.1.61). Catalysed by hydroxymethylbilane synthase: AEM38_12770.
6. Hydroxymethylbilane <=> Uroporphyrinogen III. Reaction R03165. No gene is listed for this step.
7. Uroporphyrinogen III <=> Coproporphyrinogen III. Uroporphyrinogen III <=> Coproporphyrinogen III + 4 CO2 (R03197, EC 4.1.1.37). Catalysed by uroporphyrinogen decarboxylase: AEM38_15130.
8. Coproporphyrinogen III <=> Protoporphyrinogen IX. Coproporphyrinogen III + Oxygen <=> Protoporphyrinogen IX + 2 CO2 + 2 H2O (R03220, EC 1.3.3.3). Catalysed by coproporphyrinogen III oxidase: AEM38_09415.
9. Protoporphyrinogen IX => Protoporphyrin. Protoporphyrinogen IX + 3 Acceptor <=> Protoporphyrin + 3 Reduced acceptor (R12605, EC 1.3.99.-). Catalysed by protoporphyrinogen IX oxidase: AEM38_15140.
10. Protoporphyrin <=> Heme. Protoporphyrin + Fe2+ <=> Heme + 2 H+ (R00310, EC 4.98.1.1). Catalysed by protoporphyrin/coproporphyrin ferrochelatase: AEM38_15135.
